Porphyrin and chlorophyll metabolism in Lactiplantibacillus plantarum
Subsystem of Lactobacillus plantarum strain 1 (Tjmoutinho/Lactobacillus), a genome-scale metabolic model of Lactiplantibacillus plantarum. It holds 17 reactions and 4 genes.
The model file names no subsystems; reactions are grouped by the subsystem or pathway that their identifiers have in BiGG, VMH, KEGG or MetaCyc, so a group may be only a fragment of its pathway.

1. L-Glutamate:tRNA(Glu) ligase (AMP-forming) (rxn06937_c), EC 6.1.1.17, 6.1.1.24
   ATP + L-Glutamate + tRNA-Glu → PPi + AMP + H+ + L-Glutamyl-tRNA-Glu  (cytosol)
   Genes: 1590_._271_._peg_._695

2. precorrin-8X methylmutase (rxn04052_c), EC 5.4.1.2, 5.4.99.60
   2 H+ + Cobalt-precorrin 8 ⇌ Cobyrinate  (cytosol)
   Genes: 1590_._271_._peg_._782

3. Precorrin 8X 11,12-methylmutase (rxn03512_c), EC 5.4.1.2, 5.4.99.61
   3 H+ + Precorrin 8 ⇌ Hydrogenobyrinate  (cytosol)
   Genes: 1590_._271_._peg_._782

4. protoheme ferro-lyase (protoporphyrin-forming) (rxn00224_c), EC 4.99.1.1
   Protoporphyrin + Fe2+ ⇌ Heme + 2 H+  (cytosol)
   Genes: 1590_._271_._peg_._1269

5. ATP:cobinamide Cobeta-adenosyltransferase (rxn05029_c), EC 2.5.1.17
   ATP + H+ + Cobinamide → Triphosphate + Adenosyl cobinamide  (cytosol)

6. Adenosyl cobinamide kinase (rxn03536_c), EC 2.7.1.156
   ATP + Adenosyl cobinamide ⇌ ADP + H+ + Adenosyl cobinamide phosphate  (cytosol)
   Genes: 1590_._271_._peg_._3171

7. rxn04413 (rxn04413_c), EC 2.7.1.156
   GTP + Adenosyl cobinamide ⇌ GDP + H+ + Adenosyl cobinamide phosphate  (cytosol)
   Genes: 1590_._271_._peg_._3171

8. Adenosyl cobinamide phosphate guanyltransferase (rxn03537_c), EC 2.7.7.62
   GTP + Adenosyl cobinamide phosphate → PPi + H+ + Adenosylcobinamide-GDP  (cytosol)

9. Adenosylcobalamin 5'-phosphate synthase (rxn03538_c), EC 2.7.8.26
   alpha-Ribazole + Adenosylcobinamide-GDP → H+ + GMP + Calomide  (cytosol)

10. Protoporphyrinogen-IX:oxygen oxidoreductase (rxn02304_c), EC 1.3.3.4
   6 H2O + 2 Protoporphyrin → 3 O2 + 2 ProtoporphyrinogenIX  (cytosol)

11. Coproporphyrinogen:oxygen oxidoreductase(decarboxylating) (rxn02303_c), EC 1.3.3.3
   2 H2O + 2 CO2 + ProtoporphyrinogenIX → O2 + 2 H+ + CoproporphyrinogenIII  (cytosol)

12. Uroporphyrinogen-III carboxy-lyase (rxn02288_c), EC 4.1.1.37
   4 CO2 + CoproporphyrinogenIII → 4 H+ + UroporphyrinogenIII  (cytosol)

13. S-Adenosyl-L-methionine:uroporphyrin-III C-methyltransferase (rxn02287_c), EC 2.1.1.107
   2 S-Adenosyl-L-methionine + UroporphyrinogenIII → 2 S-Adenosyl-homocysteine + H+ + Precorrin 2  (cytosol)

14. S-Adenosyl-L-methionine:uroporphyrin-III C-methyltransferase (rxn02774_c), EC 1.3.1.76
   NAD + Precorrin 2 → NADH + 2 H+ + Sirohydrochlorin  (cytosol)

15. S-Adenosyl-L-methionine:uroporphyrin-III C-methyltransferase (rxn02056_c), EC 4.99.1.4
   Sirohydrochlorin + Fe2+ → 2 H+ + Siroheme  (cytosol)

16. Nicotinate-nucleotide:dimethylbenzimidazole phospho-D-ribosyltransferase (rxn02897_c), EC 2.4.2.21
   Nicotinate ribonucleotide + Dimethylbenzimidazole → H+ + Niacin + alpha-Ribazole 5'-phosphate  (cytosol)

17. alpha-ribazole 5-phosphate phosphatase (rxn03150_c), EC 3.1.3.73
   H2O + alpha-Ribazole 5'-phosphate → Phosphate + alpha-Ribazole  (cytosol)

Genes: 1590_._271_._peg_._695, 1590_._271_._peg_._3171, 1590_._271_._peg_._782, 1590_._271_._peg_._1269